GCA_000024265.1 (dienerlab/2026_strain_course), a genome-scale metabolic model of an organism or community that the file does not name: subsystems with one or two reactions (part 3 of 3)

NA-TRANSLOCATING-RNF
- H+ [cytosol] + NAD [cytosol] + 2 Na+ [cytosol] + 2 Reducedferredoxin [cytosol] → NADH [cytosol] + 2 Na+ [extracellular space] + 2 Oxidizedferredoxin [cytosol]. Na(+)-translocating ferredoxin:NAD(+) oxidoreductase complex, encoded by CP001726_1_695 and CP001726_1_698 and CP001726_1_699.